Primary bile acid biosynthesis in Robiginitalea biformata (strain ATCC BAA-864 / HTCC2501 / KCTC 12146)
Subsystem of Path2Models BMID000000140934, a genome-scale metabolic model of Robiginitalea biformata (strain ATCC BAA-864 / HTCC2501 / KCTC 12146). It holds 1 reaction.
The model assigns no subsystems; reactions are grouped by the KEGG pathway of their KEGG reaction, so a group may be only a fragment of its pathway. Arrows are two-way because the pipeline did not curate directions.

1. Glycocholate amidohydrolase (MNXR5927_i), EC 3.5.1.24
   glycocholate + H2O <-> glycine + cholate  (intracellular)
   KEGG R05835